One subsystem of Shewanella_putrefaciens_CN-32_SEED_model (yw595/SEED), a genome-scale metabolic model of Shewanella putrefaciens: 6 reactions and 9 genes.

1. ATP:sulfate adenylyltransferase, EC 2.7.7.4
   ATP + Sulfate + H+ <-> PPi + APS  (cytosol)
   Genes: peg.2801 and peg.2802

2. ATP:adenylylsulfate 3'-phosphotransferase, EC 2.7.1.25
   ATP + APS <-> ADP + 3-phosphoadenylylsulfate  (cytosol)
   Genes: peg.2799

3. adenosine 3',5'-bisphosphate,sulfite:oxidized-thioredoxin oxidoreductase, EC 1.8.4.8
   3-phosphoadenylylsulfate + trdrd -> Adenosine 3-5-bisphosphate + Sulfite + trdox  (cytosol)
   Genes: peg.2820

4. Adenosine 3',5'-bisphosphate 3'(2')-phosphohydrolase, EC 3.1.3.7
   H2O + Adenosine 3-5-bisphosphate -> Phosphate + AMP + H+  (cytosol)
   Genes: (peg.1248) or (peg.3271)

5. hydrogen-sulfide:NADP+ oxidoreductase, EC 1.8.2.2
   3 NADPH + 4 H+ + Sulfite -> 3 H2O + 3 NADP + H2S  (cytosol)
   Genes: peg.2821 and peg.2822

6. Ferredoxin:NADP+ oxidoreductase, EC 1.18.1.2
   NADP + H+ + Reducedferredoxin <-> NADPH + Oxidizedferredoxin  (cytosol)
   Genes: peg.2978

Genes: peg.2820, peg.2801, peg.2802, peg.2978, peg.1248, peg.3271, peg.2799, peg.2821, peg.2822

Subsystem: Inorganic Sulfur Assimilation